Central Metabolism in an organism or community that the file does not name
Subsystem of CP022562 (sDiegoMart/coralme), a genome-scale metabolic model of an organism or community that the file does not name. It holds 3 reactions and 4 genes.
The model file names no subsystems; reactions are grouped by the subsystem or pathway that their identifiers have in BiGG, VMH, KEGG or MetaCyc, so a group may be only a fragment of its pathway.

1. Glycerol-3-phosphate dehydrogenase (FAD) (G3PD), EC 1.1.5.3, 1.1.99.5
   FAD + Glycerol 3-phosphate → FADH2 + Dihydroxyacetone phosphate  (cytosol)
   Genes: G_PA14_17930

2. Inositol 2-dehydrogenase (INS2D), EC 1.1.1.18
   NAD+ + Myo-Inositol → H+ + NADH + 2-Inosose  (cytosol)
   Genes: G_PA14_02930

3. 3-oxoacid CoA-transferase (Succinyl-CoA: acetoacetate) (OCOAT1), EC 2.8.3.5
   Succinyl-CoA + Acetoacetate → Succinate + Acetoacetyl-CoA  (cytosol)
   Genes: G_PA14_38660 and G_PA14_38640